One subsystem of NGalacModel (HelgeMonsson/MasterThesis), a genome-scale metabolic model of Escherichia coli str. K-12 substr. MG1655: 23 reactions and 36 genes.
The model file names no subsystems; reactions are grouped by the subsystem or pathway that their identifiers have in BiGG, VMH, KEGG or MetaCyc, so a group may be only a fragment of its pathway.

reaction | equation | compartment | EC | gene rule | PMID
Enolase | D-Glycerate 2-phosphate <=> H2O + Phosphoenolpyruvate | cytosol | 4.2.1.11 | eno [b2779] | -
Pyruvate kinase | ADP + H+ + Phosphoenolpyruvate => ATP + Pyruvate | cytosol | 2.7.1.40 | pykA [b1854] or pykF [b1676] | -
Pyruvate dehydrogenase | CoA + NAD+ + Pyruvate => Acetyl-CoA + CO2 + NADH | cytosol | 1.2.1, 1.2.1.51, 1.2.4.1 | aceF [b0115] and lpd [b0116] and aceE [b0114] | -
Phosphoenolpyruvate synthase | ATP + H2O + Pyruvate => AMP + 2 H+ + Phosphoenolpyruvate + Phosphate | cytosol | 2.7.9.2 | ppsA [b1702] | -
Glucose-1-phosphatase | D-Glucose 1-phosphate + H2O => D-Glucose + Phosphate | periplasm | 3.1.3.10 | agp [b1002] or phoA [b0383] | -
Phosphoglycerate mutase | D-Glycerate 2-phosphate <=> 3-Phospho-D-glycerate | cytosol | 5.4.2.1, 5.4.2.11, 5.4.2.12 | gpmA [b0755] or gpmM [b3612] | -
Phosphoglycerate kinase | 3-Phospho-D-glycerate + ATP <=> 3-Phospho-D-glyceroyl phosphate + ADP | cytosol | 2.7.2.3 | pgk [b2926] | -
Glyceraldehyde-3-phosphate dehydrogenase | Glyceraldehyde 3-phosphate + NAD+ + Phosphate <=> 3-Phospho-D-glyceroyl phosphate + H+ + NADH | cytosol | 1.2.1.12, 1.2.1.59 | gapA [b1779] | -
Fructose 6-phosphate aldolase | D-Fructose 6-phosphate <=> Dihydroxyacetone + Glyceraldehyde 3-phosphate | cytosol | 4.1.2 | fsaA [b0825] or fsaB [b3946] | -
Fructose-bisphosphate aldolase | D-Fructose 1,6-bisphosphate <=> Dihydroxyacetone phosphate + Glyceraldehyde 3-phosphate | cytosol | 4.1.2.13 | fbaA [b2925] or fbaB [b2097] | -
Triose-phosphate isomerase | Dihydroxyacetone phosphate <=> Glyceraldehyde 3-phosphate | cytosol | 5.3.1.1 | tpiA [b3919] | -
Fructose-bisphosphatase | D-Fructose 1,6-bisphosphate + H2O => D-Fructose 6-phosphate + Phosphate | cytosol | 3.1.3.11 | fbp [b4232] or glpX [b3925] or yggF [b2930] or yidA [b3697] | -
Phosphofructokinase | ATP + D-Fructose 6-phosphate => ADP + D-Fructose 1,6-bisphosphate + H+ | cytosol | 2.7.1.11 | pfkA [b3916] or pfkB [b1723] | -
Glucose-6-phosphate isomerase | D-Glucose 6-phosphate <=> D-Fructose 6-phosphate | cytosol | 5.3.1.9 | pgi [b4025] | -
Glucose-1-phosphatase | D-Glucose 1-phosphate + H2O => D-Glucose + Phosphate | cytosol | 3.1.3.10 | hxpA [b2293] or yihX [b3885] or yidA [b3697] | -
Hexokinase (D-glucose:ATP) | ATP + D-Glucose => ADP + D-Glucose 6-phosphate + H+ | cytosol | 2.7.1.1, 2.7.1.2 | glk [b2388] | -
Glucose-6-phosphate phosphatase | D-Glucose 6-phosphate + H2O => D-Glucose + Phosphate | cytosol | 3.1.3.58, 3.1.3.9 | ybiV [b0822] or yigL [b3826] or hxpA [b2293] | -
1,4-alpha-glucan branching enzyme (glycogen -> bglycogen) | Glycogen => Branching glycogen | cytosol | 2.4.1.18 | glgB [b3432] | -
Glycogen phosphorylase | Branching glycogen + Phosphate => D-Glucose 1-phosphate | cytosol | 2.4.1.1 | malP [b3417] or glgP [b3428] | -
Glucose-1-phosphate adenylyltransferase | ATP + D-Glucose 1-phosphate + H+ => ADPglucose + Diphosphate | cytosol | 2.7.7.27 | glgC [b3430] | -
Glycogen synthase (ADPGlc) | ADPglucose => ADP + Glycogen + H+ | cytosol | 2.4.1.21 | glgA [b3429] | -
Glycogen phosphorylase | Glycogen + Phosphate => D-Glucose 1-phosphate | cytosol | - | glgP [b3428] or malP [b3417] | -
Glycogen debranching enzyme (bglycogen -> glycogen) | Branching glycogen => Glycogen | cytosol | 2.4.1.18 | glgX [b3431] | -

Subsystem: Glycolysis / Gluconeogenesis